One subsystem of Path2Models BMID000000142151, a genome-scale metabolic model of Treponema pallidum subsp. pallidum (strain Chicago): 13 reactions and 6 genes.
The model assigns no subsystems; reactions are grouped by the KEGG pathway of their KEGG reaction, so a group may be only a fragment of its pathway. Arrows are two-way because the pipeline did not curate directions.

1. ATP:D-mannose 6-phosphotransferase, EC 2.7.1.1, 2.7.1.7
   H(+) + D-mannopyranose 6-phosphate(2-) + ADP ⇌ D-mannopyranose + ATP  (intracellular)
   Genes: TPChic_0505
   KEGG R01326

2. Protein-N(pai)-phosphohistidine:sugar N(pai)-phosphotransferase, EC 2.7.1.69
   2 H(+) + D-mannopyranose 6-phosphate(2-) + Protein histidine ⇌ D-mannopyranose + Protein N(pi)-phospho-L-histidine  (intracellular)
   Genes: TPChic_0505
   KEGG R02630

3. Phosphoenolpyruvate:UDP-N-acetyl-D-glucosamine 1-carboxyvinyl-transferase, EC 2.5.1.7
   UDP-N-acetyl-alpha-D-glucosamine(2-) + phosphoenolpyruvate ⇌ UDP-N-acetyl-3-O-(1-carboxylatovinyl)-alpha-D-glucosamine + phosphate  (intracellular)
   Genes: TPChic_0029
   KEGG R00660

4. UDP-N-acetylmuramate:NADP+ oxidoreductase, EC 1.1.1.158
   H(+) + NADH(2-) + UDP-N-acetyl-3-O-(1-carboxylatovinyl)-alpha-D-glucosamine ⇌ UDP-N-acetyl-alpha-D-muramate + NAD(+)  (intracellular)
   Genes: TPChic_0090
   KEGG R03191

5. UDP-N-acetylmuramate:NADP+ oxidoreductase, EC 1.1.1.158
   H(+) + UDP-N-acetyl-3-O-(1-carboxylatovinyl)-alpha-D-glucosamine + NADPH ⇌ NADP(+) + UDP-N-acetyl-alpha-D-muramate  (intracellular)
   Genes: TPChic_0090
   KEGG R03192

6. alpha-D-Glucose 6-phosphate ketol-isomerase, EC 5.3.1.9
   beta-D-fructofuranose 6-phosphate(2-) ⇌ alpha-D-glucose 6-phosphate(2-)  (intracellular)
   Genes: TPChic_0475
   KEGG R02740

7. alpha-D-Glucose 1-phosphate 1,6-phosphomutase, EC 5.4.2.10, 5.4.2.2, 5.4.2.5, 5.4.2.6, 5.4.2.8
   alpha-D-glucose 6-phosphate(2-) ⇌ alpha-D-glucose 1-phosphate(2-)  (intracellular)
   Genes: TPChic_0642
   KEGG R00959

8. ATP:alpha-D-glucose 6-phosphotransferase, EC 2.7.1.1, 2.7.1.2
   H(+) + alpha-D-glucose 6-phosphate(2-) + ADP ⇌ ATP + alpha-D-glucose  (intracellular)
   Genes: TPChic_0505
   KEGG R01786

9. Polyphosphate:D-glucose 6-phosphotransferase, EC 2.7.1.63
   an oligophosphate + alpha-D-glucose ⇌ an oligophosphate + alpha-D-glucose 6-phosphate(2-)  (intracellular)
   Genes: TPChic_0505
   KEGG R02189

10. ATP:D-fructose 6-phosphotransferase, EC 2.7.1.1, 2.7.1.4
   H(+) + ADP + beta-D-fructofuranose 6-phosphate(2-) ⇌ beta-D-fructofuranose + ATP  (intracellular)
   Genes: TPChic_0505
   KEGG R00760, R00867

11. L-glutamine:D-fructose-6-phosphate isomerase (deaminating), EC 2.6.1.16
   L-glutamine zwitterion + beta-D-fructofuranose 6-phosphate(2-) ⇌ 2-ammonio-2-deoxy-D-glucopyranose 6-phosphate(1-) + L-glutamate  (intracellular)
   Genes: TPChic_0861
   KEGG R00768

12. ATP:D-glucosamine 6-phosphotransferase, EC 2.7.1.1, 2.7.1.59, 2.7.1.8
   H(+) + 2-ammonio-2-deoxy-D-glucopyranose 6-phosphate(1-) + ADP ⇌ ATP + 2-ammonio-2-deoxy-D-glucopyranose  (intracellular)
   Genes: TPChic_0505
   KEGG R01961

13. D-glucosamine-6-phosphate aminohydrolase (ketol isomerizing), EC 3.5.99.6
   H2O + 2-ammonio-2-deoxy-D-glucopyranose 6-phosphate(1-) ⇌ NH4(+) + beta-D-fructofuranose 6-phosphate(2-)  (intracellular)
   Genes: TPChic_0861
   KEGG R00765

Genes: TPChic_0475, TPChic_0642, TPChic_0505, TPChic_0861, TPChic_0029, TPChic_0090

Subsystem: Amino sugar and nucleotide sugar metabolism